A KEGG organism pathway
Organism: Bifidobacterium aquikefiricola (Prokaryotes > Bacteria > Actinomycetota > Bifidobacterium)
Genes are placed on KEGG's reference pathway by orthology. The organism may not use every step.
Only part of this genome's gene assignments is listed here. (part 2 of 2)

Further reactions
  all-trans-zeta-Carotene <=> all-trans-Neurosporene. all-trans-zeta-Carotene + Reduced acceptor + Oxygen <=> all-trans-Neurosporene + 2 H2O + Acceptor (R04798, EC 1.3.99.26, 1.3.99.28, 1.3.99.31). Catalysed by phytoene desaturase: crtI.
  all-trans-Neurosporene <=> Lycopene. all-trans-Neurosporene + Reduced acceptor + Oxygen <=> Lycopene + Acceptor + 2 H2O (R04800, EC 1.3.99.26, 1.3.99.31). Catalysed by phytoene desaturase: crtI.
  5-Aminopentanoate <=> 5-Oxopentanoate. 5-Aminopentanoate + 2-Oxoglutarate <=> 5-Oxopentanoate + L-Glutamate (R02274, EC 2.6.1.48). Catalysed by 4-aminobutyrate aminotransferase / (S)-3-amino-2-methylpropionate transaminase / 5-aminovalerate transaminase: gabT (QN215_06930), gabT (QN215_08145).
  Glycine <=> L-Serine. 5,10-Methylenetetrahydrofolate + Glycine + H2O <=> Tetrahydrofolate + L-Serine (R00945, EC 2.1.2.1). Catalysed by glycine hydroxymethyltransferase: glyA (QN215_06220).
  D-Glycerate <=> 2-Phospho-D-glycerate. D-Glycerate + ATP <=> 2-Phospho-D-glycerate + ADP (R08572, EC 2.7.1.165). Catalysed by glycerate 2-kinase: QN215_03460.
  L-Glutamate <=> L-Glutamyl-tRNA(Glu). tRNA(Glu) + L-Glutamate + ATP <=> L-Glutamyl-tRNA(Glu) + Diphosphate + AMP (R05578, EC 6.1.1.17). Catalysed by glutamyl-tRNA synthetase: gltX (QN215_08780).
  Glycine <=> Ammonia. Glycine + Tetrahydrofolate + NAD+ <=> 5,10-Methylenetetrahydrofolate + Ammonia + CO2 + NADH + H+ (R01221, EC 1.4.1.27). Catalysed by dihydrolipoyl dehydrogenase: lpdA (QN215_06375); glycine cleavage system H protein: gcvH (QN215_02625).
  4-Amino-5-hydroxymethyl-2-methylpyrimidine diphosphate + 2-(2-Carboxy-4-methylthiazol-5-yl)ethyl phosphate <=> Thiamin monophosphate. 4-Amino-5-hydroxymethyl-2-methylpyrimidine diphosphate + 2-(2-Carboxy-4-methylthiazol-5-yl)ethyl phosphate <=> Thiamin monophosphate + Diphosphate + CO2 (R10712, EC 2.5.1.3). Catalysed by thiamine-phosphate pyrophosphorylase: thiE.
  1,4-Dihydroxy-2-naphthoate + all-trans-Polyprenyl diphosphate <=> Demethylmenaquinol. all-trans-Polyprenyl diphosphate + 1,4-Dihydroxy-2-naphthoate <=> Demethylmenaquinol + Diphosphate + CO2 (R10757, EC 2.5.1.74). Catalysed by 1,4-dihydroxy-2-naphthoate polyprenyltransferase: menA (QN215_03150).
  UDP-glucose <=> UDP-glucuronate. UDP-glucose + H2O + 2 NAD+ <=> UDP-glucuronate + 2 NADH + 2 H+ (R00286, EC 1.1.1.22). Catalysed by UDPglucose 6-dehydrogenase: QN215_08940.
  L-Homoserine <=> O-Succinyl-L-homoserine. Succinyl-CoA + L-Homoserine <=> CoA + O-Succinyl-L-homoserine (R01777, EC 2.3.1.46). Catalysed by homoserine O-succinyltransferase/O-acetyltransferase: metA (QN215_08135).
  L-Homoserine <=> O-Phospho-L-homoserine. ATP + L-Homoserine <=> ADP + O-Phospho-L-homoserine (R01771, EC 2.7.1.39). Catalysed by homoserine kinase: thrB (QN215_08020).
  L-Cystathionine <=> L-Homocysteine. L-Cystathionine + H2O <=> L-Homocysteine + Ammonia + Pyruvate (R01286, EC 4.4.1.13). Catalysed by cysteine-S-conjugate beta-lyase: QN215_08310.
  L-Homocysteine <=> L-Methionine. 5-Methyltetrahydropteroyltri-L-glutamate + L-Homocysteine <=> Tetrahydropteroyltri-L-glutamate + L-Methionine (R04405, EC 2.1.1.14). Catalysed by 5-methyltetrahydropteroyltriglutamate--homocysteine methyltransferase: metE (QN215_04215).
  (Z)-But-2-ene-1,2,3-tricarboxylate <=> (2S,3R)-3-Hydroxybutane-1,2,3-tricarboxylate. (2S,3R)-3-Hydroxybutane-1,2,3-tricarboxylate <=> (Z)-But-2-ene-1,2,3-tricarboxylate + H2O (R04425, EC 4.2.1.99). Catalysed by aconitate hydratase A / 2-methylisocitrate dehydratase: acnA.
  Enzyme N6-(dihydrolipoyl)lysine <=> Enzyme N6-(lipoyl)lysine. Enzyme N6-(dihydrolipoyl)lysine + NAD+ <=> Enzyme N6-(lipoyl)lysine + NADH + H+ (R07618, EC 1.8.1.4). Catalysed by dihydrolipoyl dehydrogenase: lpdA.
  D-Fructose 6-phosphate <=> D-Mannose 6-phosphate. D-Mannose 6-phosphate <=> D-Fructose 6-phosphate (R00772, EC 5.3.1.8). Catalysed by mannose-6-phosphate isomerase: manA (QN215_03175).
  N-Acetyl-L-glutamate <=> N-Acetyl-L-glutamate 5-phosphate. ATP + N-Acetyl-L-glutamate <=> ADP + N-Acetyl-L-glutamate 5-phosphate (R02649, EC 2.7.2.8). Catalysed by acetylglutamate kinase: argB (QN215_06305).
  N-Acetyl-L-glutamate 5-phosphate <=> N-Acetyl-L-glutamate 5-semialdehyde. N-Acetyl-L-glutamate 5-semialdehyde + Orthophosphate + NADP+ <=> N-Acetyl-L-glutamate 5-phosphate + NADPH + H+ (R03443, EC 1.2.1.38). Catalysed by N-acetyl-gamma-glutamyl-phosphate reductase: argC (QN215_06315).
  Indoleglycerol phosphate <=> Indole. Indoleglycerol phosphate <=> Indole + D-Glyceraldehyde 3-phosphate (R02340, EC 4.2.1.20). Catalysed by tryptophan synthase alpha chain: trpA (QN215_05440).
  Pantetheine 4'-phosphate <=> Dephospho-CoA. ATP + Pantetheine 4'-phosphate <=> Diphosphate + Dephospho-CoA (R03035, EC 2.7.7.3). Catalysed by pantetheine-phosphate adenylyltransferase: coaD (QN215_02420).
  Acetyl phosphate <=> Acetyl-CoA. Acetyl-CoA + Orthophosphate <=> CoA + Acetyl phosphate (R00230, EC 2.3.1.8). Catalysed by phosphate acetyltransferase: pta (QN215_04700).
  5,10-Methylenetetrahydrofolate <=> 5-Methyltetrahydrofolate. 5-Methyltetrahydrofolate + NAD+ <=> 5,10-Methylenetetrahydrofolate + NADH + H+ (R07168, EC 1.5.1.54). Catalysed by methylenetetrahydrofolate reductase (NADH): metF (QN215_04220).
  2-Oxo-3-hydroxy-4-phosphobutanoate <=> O-Phospho-4-hydroxy-L-threonine. O-Phospho-4-hydroxy-L-threonine + 2-Oxoglutarate <=> 2-Oxo-3-hydroxy-4-phosphobutanoate + L-Glutamate (R05085, EC 2.6.1.52). Catalysed by phosphoserine aminotransferase: serC.
  Carbamoyl phosphate <=> N-Carbamoyl-L-aspartate. Carbamoyl phosphate + L-Aspartate <=> Orthophosphate + N-Carbamoyl-L-aspartate (R01397, EC 2.1.3.2). Catalysed by aspartate carbamoyltransferase catalytic subunit: pyrB (QN215_04230).
  Orotate + 5-Phospho-alpha-D-ribose 1-diphosphate <=> Orotidine 5'-phosphate. Orotidine 5'-phosphate + Diphosphate <=> Orotate + 5-Phospho-alpha-D-ribose 1-diphosphate (R01870, EC 2.4.2.10). Catalysed by orotate phosphoribosyltransferase: pyrE (QN215_04260).
  Orotidine 5'-phosphate <=> UMP. Orotidine 5'-phosphate <=> UMP + CO2 (R00965, EC 4.1.1.23). Catalysed by orotidine-5'-phosphate decarboxylase: pyrF (QN215_03980), pyrF (QN215_04245).
  (S)-Allantoin <=> Allantoate. (S)-Allantoin + H2O <=> Allantoate (R02425, EC 3.5.2.5). Catalysed by allantoinase: allB (QN215_01815).
  L-Threonine <=> 2-Oxobutanoate. L-Threonine <=> 2-Oxobutanoate + Ammonia (R00996, EC 4.3.1.19). Catalysed by threonine dehydratase: ilvA (QN215_00050).
  S-Adenosyl-L-homocysteine <=> S-Ribosyl-L-homocysteine. S-Adenosyl-L-homocysteine + H2O <=> S-Ribosyl-L-homocysteine + Adenine (R00194, EC 3.2.2.9). Catalysed by adenosylhomocysteine nucleosidase: mtnN.
  dUTP <=> dUMP. dUTP + H2O <=> dUMP + Diphosphate (R02100, EC 3.6.1.23). Catalysed by dUTP diphosphatase: dut (QN215_05705).
  Indoleglycerol phosphate <=> L-Tryptophan. L-Serine + Indoleglycerol phosphate <=> L-Tryptophan + D-Glyceraldehyde 3-phosphate + H2O (R02722, EC 4.2.1.20). Catalysed by tryptophan synthase alpha chain: trpA.
  O-Phospho-L-homoserine <=> L-Threonine. O-Phospho-L-homoserine + H2O <=> L-Threonine + Orthophosphate (R01466, EC 4.2.3.1). Catalysed by threonine synthase: thrC (QN215_06225).
  Dephospho-CoA <=> CoA. ATP + Dephospho-CoA <=> ADP + CoA (R00130, EC 2.7.1.24). Catalysed by dephospho-CoA kinase: coaE (QN215_05230).
  L-Serine <=> Pyruvate. L-Serine <=> Pyruvate + Ammonia (R00220, EC 4.3.1.17, 4.3.1.19). Catalysed by L-serine dehydratase: QN215_01885; threonine dehydratase: ilvA.
  dTDP-glucose <=> dTDP-4-oxo-6-deoxy-D-glucose. dTDP-glucose <=> dTDP-4-oxo-6-deoxy-D-glucose + H2O (R06513, EC 4.2.1.46). Catalysed by dTDP-glucose 4,6-dehydratase: rfbB (QN215_08860).
  Decaprenol phosphate + UDP-N-acetyl-D-glucosamine <=> GlcNAc-pyrophosphoryldecaprenol. UDP-N-acetyl-D-glucosamine + Decaprenol phosphate <=> UMP + GlcNAc-pyrophosphoryldecaprenol (R12075, EC 2.7.8.35). Catalysed by UDP-GlcNAc:undecaprenyl-phosphate/decaprenyl-phosphate GlcNAc-1-phosphate transferase: QN215_03500.
  UMP <=> UDP. ATP + UMP <=> ADP + UDP (R00158, EC 2.7.4.22). Catalysed by uridylate kinase: pyrH (QN215_05475).
  (R)-2-Methylmalate <=> 2-Methylmaleate. (R)-2-Methylmalate <=> 2-Methylmaleate + H2O (R03896, EC 4.2.1.35). Catalysed by 3-isopropylmalate/(R)-2-methylmalate dehydratase large subunit: leuC; 3-isopropylmalate/(R)-2-methylmalate dehydratase small subunit: leuD.
  2-Methylmaleate <=> D-erythro-3-Methylmalate. 2-Methylmaleate + H2O <=> D-erythro-3-Methylmalate (R03898, EC 4.2.1.35). Catalysed by 3-isopropylmalate/(R)-2-methylmalate dehydratase large subunit: leuC; 3-isopropylmalate/(R)-2-methylmalate dehydratase small subunit: leuD.
  Dihydrolipoylprotein <=> Lipoylprotein. Dihydrolipoylprotein + NAD+ <=> Lipoylprotein + NADH + H+ (R03815, EC 1.8.1.4). Catalysed by dihydrolipoyl dehydrogenase: lpdA.
  (S)-1-Pyrroline-5-carboxylate <=> L-Proline. L-Proline + NAD+ <=> (S)-1-Pyrroline-5-carboxylate + NADH + H+ (R01248, EC 1.5.1.2). Catalysed by pyrroline-5-carboxylate reductase: proC.
  4-Aminobutanoate <=> Succinate semialdehyde. 4-Aminobutanoate + 2-Oxoglutarate <=> Succinate semialdehyde + L-Glutamate (R01648, EC 2.6.1.19). Catalysed by 4-aminobutyrate aminotransferase / (S)-3-amino-2-methylpropionate transaminase / 5-aminovalerate transaminase: gabT.
  alpha-D-Glucose 6-phosphate <=> D-Glucose 1-phosphate. D-Glucose 1-phosphate <=> alpha-D-Glucose 6-phosphate (R00959, EC 5.4.2.2). Catalysed by phosphoglucomutase: pgm (QN215_02905).
  Starch <=> D-Glucose 1-phosphate. Starch + Orthophosphate <=> Amylose + D-Glucose 1-phosphate (R02111, EC 2.4.1.1). Catalysed by 4-alpha-glucanotransferase: malQ (QN215_07470).
  D-Glucose 1-phosphate <=> D-Glucose 6-phosphate (R08639, EC 5.4.2.2). Catalysed by phosphoglucomutase: pgm.
  UDP-N-acetyl-alpha-D-glucosamine <=> UDP-N-acetyl-D-mannosamine (R00420, EC 5.1.3.14). Catalysed by UDP-N-acetylglucosamine 2-epimerase (non-hydrolysing): wecB (QN215_02035).
  UDP-alpha-D-galactose <=> UDP-alpha-D-galactofuranose (R00505, EC 5.4.99.9). Catalysed by UDP-galactopyranose mutase: glf (QN215_02290).
  Hexadecanoic acid <=> Palmitoyl-CoA. ATP + Hexadecanoic acid + CoA <=> AMP + Palmitoyl-CoA + Diphosphate (R01280, EC 6.2.1.3). Catalysed by long-chain-fatty-acid---CoA ligase: QN215_05495, QN215_05520.
  D-Ribose 5-phosphate + D-Glyceraldehyde 3-phosphate + L-Glutamine <=> Pyridoxal phosphate. D-Ribose 5-phosphate + D-Glyceraldehyde 3-phosphate + L-Glutamine <=> Pyridoxal phosphate + L-Glutamate + 3 H2O + Orthophosphate (R10089, EC 4.3.3.6). Catalysed by pyridoxal 5'-phosphate synthase pdxS subunit: pdxS (QN215_05020); pyridoxal 5'-phosphate synthase pdxT subunit: pdxT (QN215_05025).
  2-Oxoadipate <=> Glutaryl-CoA. 2-Oxoadipate + CoA + NAD+ <=> Glutaryl-CoA + CO2 + NADH + H+ (R01933, EC 1.2.1.-). Catalysed by dihydrolipoyl dehydrogenase: lpdA.
  3-Oxopropanoate <=> beta-Alanine. beta-Alanine + 2-Oxoglutarate <=> 3-Oxopropanoate + L-Glutamate (R00908, EC 2.6.1.19, 2.6.1.55). Catalysed by 4-aminobutyrate aminotransferase / (S)-3-amino-2-methylpropionate transaminase / 5-aminovalerate transaminase: gabT; taurine---2-oxoglutarate transaminase: QN215_01530.
  Propanoyl-CoA <=> Propanoyl phosphate. Propanoyl-CoA + Orthophosphate <=> Propanoyl phosphate + CoA (R00921, EC 2.3.1.8). Catalysed by phosphate acetyltransferase: pta.
  L-Glutamate <=> L-Glutamine. L-Glutamine + H2O <=> L-Glutamate + Ammonia (R00256, EC 6.3.5.5). Catalysed by carbamoyl-phosphate synthase large subunit: carB; carbamoyl-phosphate synthase small subunit: carA.
  L-Glutamate <=> D-Glutamate (R00260, EC 5.1.1.3). Catalysed by glutamate racemase: murI (QN215_01435).
  2-Oxoglutarate <=> L-Glutamate. 2 L-Glutamate + NADP+ <=> L-Glutamine + 2-Oxoglutarate + NADPH + H+ (R00114, EC 1.4.1.13). Catalysed by glutamate synthase (NADPH) large chain: gltB.
  L-Aspartate <=> D-Aspartate (R00491, EC 5.1.1.13). Catalysed by aspartate racemase: QN215_06040.
  Pyruvate <=> Acetyl phosphate. Pyruvate + Orthophosphate + Oxygen <=> Acetyl phosphate + Hydrogen peroxide + CO2 (R00207, EC 1.2.3.3). Catalysed by pyruvate oxidase: spxB (QN215_02335).
  Pyruvate <=> Acetyl-CoA. Pyruvate + CoA + NAD+ <=> Acetyl-CoA + CO2 + NADH + H+ (R00209, EC 1.2.1.104). Catalysed by dihydrolipoyl dehydrogenase: lpdA.
  Pyruvate <=> Acetyl-CoA. Acetyl-CoA + Formate <=> CoA + Pyruvate (R00212, EC 2.3.1.54). Catalysed by formate C-acetyltransferase: pflB (QN215_05635).
  Pyruvate <=> (R)-Lactate. (R)-Lactate + NAD+ <=> Pyruvate + NADH + H+ (R00704, EC 1.1.1.28). Catalysed by D-lactate dehydrogenase (quinone): dld (QN215_06955).
  Pyruvate <=> L-Cysteine. L-Cysteine + H2O <=> Hydrogen sulfide + Pyruvate + Ammonia (R00782, EC 4.4.1.13). Catalysed by cysteine-S-conjugate beta-lyase: QN215_08310.
  L-Cystine <=> Thiocysteine. L-Cystine + H2O <=> Pyruvate + Ammonia + Thiocysteine (R02408, EC 4.4.1.13). Catalysed by cysteine-S-conjugate beta-lyase: QN215_08310.
  Taurine <=> Sulfoacetaldehyde. Taurine + 2-Oxoglutarate <=> Sulfoacetaldehyde + L-Glutamate (R01684, EC 2.6.1.55). Catalysed by taurine---2-oxoglutarate transaminase: QN215_01530.
  Pyruvate <=> (R)-Lactate. (R)-Lactate + Quinone <=> Pyruvate + Hydroquinone (R11591, EC 1.1.5.12). Catalysed by D-lactate dehydrogenase (quinone): dld.
  Phosphoenolpyruvate <=> Pyruvate. Nucleoside triphosphate + Pyruvate <=> NDP + Phosphoenolpyruvate (R02320, EC 2.7.1.40). Catalysed by pyruvate kinase: pyk.
  2-Oxoglutarate <=> Succinyl-CoA. 2-Oxoglutarate + CoA + NAD+ <=> Succinyl-CoA + CO2 + NADH + H+ (R08549, EC 1.2.1.105). Catalysed by dihydrolipoyl dehydrogenase: lpdA.
  (S)-Methylmalonate semialdehyde <=> L-3-Aminoisobutanoate. L-3-Aminoisobutanoate + 2-Oxoglutarate <=> (S)-Methylmalonate semialdehyde + L-Glutamate (R04188, EC 2.6.1.22). Catalysed by 4-aminobutyrate aminotransferase / (S)-3-amino-2-methylpropionate transaminase / 5-aminovalerate transaminase: gabT.
  Mandelonitrile <=> Prunasin. Prunasin + H2O <=> Mandelonitrile + D-Glucose (R02558, EC 3.2.1.21). Catalysed by beta-glucosidase: bglX (QN215_07275); beta-glucosidase: QN215_00820.
  Prunasin <=> Amygdalin. Prunasin + D-Glucose <=> Amygdalin + H2O (R02985, EC 3.2.1.21). Catalysed by beta-glucosidase: bglX; beta-glucosidase: QN215_00820.
  Quercetin <=> Isoquercitrin. Isoquercitrin + H2O <=> Quercetin + beta-D-Glucose (R13065, EC 3.2.1.21). Catalysed by beta-glucosidase: bglX; beta-glucosidase: QN215_00820.
  Itaconate <=> Itaconyl-CoA. ATP + Itaconate + CoA <=> ADP + Orthophosphate + Itaconyl-CoA (R02404, EC 6.2.1.5). Catalysed by succinyl-CoA synthetase alpha subunit: sucD; succinyl-CoA synthetase beta subunit: sucC.
  GDP <=> GTP. GTP + Pyruvate <=> GDP + Phosphoenolpyruvate (R00430, EC 2.7.1.40). Catalysed by pyruvate kinase: pyk.
  Guanine <=> GMP. GMP + Diphosphate <=> Guanine + 5-Phospho-alpha-D-ribose 1-diphosphate (R01229, EC 2.4.2.8). Catalysed by hypoxanthine phosphoribosyltransferase: hpt (QN215_03425).
  Xanthine <=> Xanthosine 5'-phosphate. Xanthosine 5'-phosphate + Diphosphate <=> Xanthine + 5-Phospho-alpha-D-ribose 1-diphosphate (R02142, EC 2.4.2.8). Catalysed by hypoxanthine phosphoribosyltransferase: hpt.
  dGTP <=> dGMP. dGTP + H2O <=> dGMP + Diphosphate (R01855, EC 3.6.1.-). Catalysed by XTP/dITP diphosphohydrolase: rdgB (QN215_02450).
  GTP <=> dGTP. GTP + Formate <=> dGTP + CO2 + H2O (R11633, EC 1.1.98.6). Catalysed by ribonucleoside-triphosphate reductase (formate): nrdD (QN215_08790).
  Tetrahydrofolate <=> 10-Formyltetrahydrofolate. L-Methionyl-tRNA + 10-Formyltetrahydrofolate <=> Tetrahydrofolate + N-Formylmethionyl-tRNA (R03940, EC 2.1.2.9). Catalysed by methionyl-tRNA formyltransferase: fmt (QN215_06780).
  dATP <=> dADP. dATP + Pyruvate <=> dADP + Phosphoenolpyruvate (R01138, EC 2.7.1.40). Catalysed by pyruvate kinase: pyk.
  ATP <=> dATP. ATP + Formate <=> dATP + CO2 + H2O (R11634, EC 1.1.98.6). Catalysed by ribonucleoside-triphosphate reductase (formate): nrdD.
  IMP <=> Hypoxanthine. IMP + Diphosphate <=> Hypoxanthine + 5-Phospho-alpha-D-ribose 1-diphosphate (R01132, EC 2.4.2.8). Catalysed by hypoxanthine phosphoribosyltransferase: hpt.
  Dimethylallyl diphosphate <=> tRNA containing 6-isopentenyladenosine. Dimethylallyl diphosphate + tRNA adenine <=> Diphosphate + tRNA containing 6-isopentenyladenosine (R01122, EC 2.5.1.75). Catalysed by tRNA dimethylallyltransferase: miaA (QN215_05835).
  2-Oxobutanoate <=> Propanoyl-CoA. 2-Oxobutanoate + CoA <=> Propanoyl-CoA + Formate (R06987, EC 2.3.1.54). Catalysed by formate C-acetyltransferase: pflB.
  D-Fructose 1-phosphate <=> Glycerone phosphate. D-Fructose 1-phosphate <=> Glycerone phosphate + D-Glyceraldehyde (R02568, EC 4.1.2.13). Catalysed by fructose-bisphosphate aldolase, class II: fbaA.
  alpha-D-Glucose <=> Dextrin. Dextrin + H2O <=> D-Glucose + Dextrin (R01791, EC 3.2.1.10). Catalysed by oligo-1,6-glucosidase: QN215_00090.
  Uracil <=> Cytosine. Cytosine + H2O <=> Uracil + Ammonia (R00974, EC 3.5.4.1). Catalysed by cytosine/creatinine deaminase: codA (QN215_09385).
  dCTP <=> dUTP. dCTP + H2O <=> dUTP + Ammonia (R02325, EC 3.5.4.13). Catalysed by dCTP deaminase: dcd (QN215_01145).
  dUTP <=> UTP. UTP + Formate <=> dUTP + CO2 + H2O (R11635, EC 1.1.98.6). Catalysed by ribonucleoside-triphosphate reductase (formate): nrdD.
  CTP <=> dCTP. CTP + Formate <=> dCTP + CO2 + H2O (R11636, EC 1.1.98.6). Catalysed by ribonucleoside-triphosphate reductase (formate): nrdD.
  5-Aminopentanoate <=> D-Proline (R02825, EC 1.21.4.1). Catalysed by D-proline reductase (dithiol) PrdA: prdA (QN215_07615); D-proline reductase (dithiol) PrdB: prdB (QN215_07605).
  L-Serine <=> Dehydroalanine. L-Serine <=> Dehydroalanine + H2O (R00590, EC 4.3.1.17). Catalysed by L-serine dehydratase: QN215_01885.
  L-Serine <=> 5,10-Methylenetetrahydromethanopterin. L-Serine + 5,6,7,8-Tetrahydromethanopterin <=> 5,10-Methylenetetrahydromethanopterin + Glycine + H2O (R09099, EC 2.1.2.1). Catalysed by glycine hydroxymethyltransferase: glyA.
  Hydroxyproline <=> L-1-Pyrroline-3-hydroxy-5-carboxylate. Hydroxyproline + NAD+ <=> L-1-Pyrroline-3-hydroxy-5-carboxylate + NADH + H+ (R03291, EC 1.5.1.2). Catalysed by pyrroline-5-carboxylate reductase: proC.
  Hydroxyproline <=> L-1-Pyrroline-3-hydroxy-5-carboxylate. Hydroxyproline + NADP+ <=> L-1-Pyrroline-3-hydroxy-5-carboxylate + NADPH + H+ (R03293, EC 1.5.1.2). Catalysed by pyrroline-5-carboxylate reductase: proC.
  alpha-D-Ribose 1-phosphate <=> D-Ribose 5-phosphate (R01057, EC 5.4.2.2). Catalysed by phosphoglucomutase: pgm.
  UMP <=> Uracil. UMP + Diphosphate <=> Uracil + 5-Phospho-alpha-D-ribose 1-diphosphate (R00966, EC 2.4.2.9). Catalysed by uracil phosphoribosyltransferase: upp (QN215_02170).
  1-Phosphatidyl-D-myo-inositol <=> Phosphatidyl-myo-inositol monomannoside. GDP-D-mannose + 1-Phosphatidyl-D-myo-inositol <=> GDP + Phosphatidyl-myo-inositol monomannoside (R12038, EC 2.4.1.345). Catalysed by phosphatidyl-myo-inositol alpha-mannosyltransferase: QN215_05045.
  Links Ubiquinol and Ubiquinone. 2 Ubiquinol + Oxygen + 4 H+ <=> 2 Ubiquinone + 2 H2O + 4 H+ (R11325, EC 7.1.1.7). Catalysed by cytochrome bd ubiquinol oxidase subunit II: cydB (QN215_06150).
  UDP-N-acetylmuramoyl-L-alanyl-gamma-D-glutamyl-meso-2,6-diaminopimelate <=> UDP-N-acetylmuramoyl-L-alanyl-D-glutamyl-6-carboxy-L-lysyl-D-alanyl-D-alanine. ATP + UDP-N-acetylmuramoyl-L-alanyl-gamma-D-glutamyl-meso-2,6-diaminopimelate + D-Alanyl-D-alanine <=> ADP + Orthophosphate + UDP-N-acetylmuramoyl-L-alanyl-D-glutamyl-6-carboxy-L-lysyl-D-alanyl-D-alanine (R04617, EC 6.3.2.10). Catalysed by UDP-N-acetylmuramoyl-tripeptide--D-alanyl-D-alanine ligase: murF (QN215_04120).
  UDP-N-acetylmuramoyl-L-alanyl-D-glutamyl-6-carboxy-L-lysyl-D-alanyl-D-alanine <=> Undecaprenyl-diphospho-N-acetylmuramoyl-L-alanyl-D-glutamyl-meso-2,6-diaminopimeloyl-D-alanyl-D-alanine. UDP-N-acetylmuramoyl-L-alanyl-D-glutamyl-6-carboxy-L-lysyl-D-alanyl-D-alanine + di-trans,poly-cis-Undecaprenyl phosphate <=> UMP + Undecaprenyl-diphospho-N-acetylmuramoyl-L-alanyl-D-glutamyl-meso-2,6-diaminopimeloyl-D-alanyl-D-alanine (R05630, EC 2.7.8.13). Catalysed by phospho-N-acetylmuramoyl-pentapeptide-transferase: mraY (QN215_04125).
  Sucrose <=> D-Glucose + D-Fructose. Sucrose + H2O <=> D-Fructose + D-Glucose (R00801, EC 3.2.1.10, 3.2.1.20). Catalysed by oligo-1,6-glucosidase: QN215_00090; alpha-glucosidase: QN215_09960.
  UDP-glucose <=> alpha,alpha'-Trehalose 6-phosphate. UDP-glucose + alpha-D-Glucose 6-phosphate <=> UDP + alpha,alpha'-Trehalose 6-phosphate (R02737, EC 2.4.1.15). Catalysed by trehalose 6-phosphate synthase/phosphatase: otsB (QN215_00060).
  alpha,alpha'-Trehalose 6-phosphate <=> alpha,alpha-Trehalose. alpha,alpha'-Trehalose 6-phosphate + H2O <=> alpha,alpha-Trehalose + Orthophosphate (R02778, EC 3.1.3.12). Catalysed by trehalose 6-phosphate synthase/phosphatase: otsB.
  Cellobiose <=> D-Glucose. Cellobiose + H2O <=> 2 D-Glucose (R00306, EC 3.2.1.21). Catalysed by beta-glucosidase: bglX; beta-glucosidase: QN215_00820.
  Cellodextrin <=> Cellobiose. Cellodextrin + (n-2) H2O <=> (n-2) D-Glucose + Cellobiose (R02887, EC 3.2.1.21). Catalysed by beta-glucosidase: bglX; beta-glucosidase: QN215_00820.
  beta-D-Glucoside <=> D-Glucose. beta-D-Glucoside + H2O <=> D-Glucose + ROH (R03527, EC 3.2.1.21). Catalysed by beta-glucosidase: bglX; beta-glucosidase: QN215_00820.
  Nicotinate D-ribonucleotide <=> Deamino-NAD+. Deamino-NAD+ + H2O <=> AMP + Nicotinate D-ribonucleotide (R03004, EC 3.6.1.22). Catalysed by NAD+ diphosphatase: nudC (QN215_02615).
  NAD+ <=> NADP+. NADPH + NAD+ + H+ <=> NADP+ + NADH + H+ (R13176, EC 7.1.1.1). Catalysed by proton-translocating NAD(P)+ transhydrogenase subunit beta: QN215_04880.
  dGDP <=> dGTP. dGTP + Pyruvate <=> dGDP + Phosphoenolpyruvate (R01858, EC 2.7.1.40). Catalysed by pyruvate kinase: pyk.
  dGDP <=> dGMP. ATP + dGMP <=> ADP + dGDP (R02090, EC 2.7.4.8). Catalysed by guanylate kinase: gmk.
  L-Alanine <=> D-Alanine (R00401, EC 5.1.1.1). Catalysed by alanine racemase: alr (QN215_03760).
  Indole <=> L-Tryptophan. L-Serine + Indole <=> L-Tryptophan + H2O (R00674, EC 4.2.1.20). Catalysed by tryptophan synthase alpha chain: trpA.
  Thiamine <=> 5-(2-Hydroxyethyl)-4-methylthiazole + 4-Amino-5-hydroxymethyl-2-methylpyrimidine. Thiamine + H2O <=> 4-Amino-5-hydroxymethyl-2-methylpyrimidine + 5-(2-Hydroxyethyl)-4-methylthiazole + H+ (R02133, EC 3.5.99.2). Catalysed by thiaminase (transcriptional activator TenA): tenA (QN215_06230), QN215_08245.
  4-Amino-5-aminomethyl-2-methylpyrimidine <=> 4-Amino-5-hydroxymethyl-2-methylpyrimidine. 4-Amino-5-aminomethyl-2-methylpyrimidine + H2O <=> 4-Amino-5-hydroxymethyl-2-methylpyrimidine + Ammonia (R09993, EC 3.5.99.2). Catalysed by thiaminase (transcriptional activator TenA): tenA, QN215_08245.
  ADP-glucose <=> alpha-Maltose 1-phosphate. ADP-glucose + D-Glucose 1-phosphate <=> ADP + alpha-Maltose 1-phosphate (R11530, EC 2.4.1.342). Catalysed by alpha-maltose-1-phosphate synthase: glgA (QN215_04195).
  Maltose <=> D-Glucose. Maltose + H2O <=> 2 D-Glucose (R00028, EC 3.2.1.20). Catalysed by alpha-glucosidase: QN215_09960.
  Maltose <=> D-Glucose. Amylose + n D-Glucose <=> n Maltose (R05196, EC 2.4.1.25). Catalysed by 4-alpha-glucanotransferase: malQ.
  Naringenin <=> Naringenin 7-O-beta-D-glucoside. Naringenin 7-O-beta-D-glucoside + H2O <=> Naringenin + beta-D-Glucose (R13081, EC 3.2.1.21). Catalysed by beta-glucosidase: bglX; beta-glucosidase: QN215_00820.
  (S)-4-Hydroxymandelonitrile <=> Dhurrin. Dhurrin + H2O <=> (S)-4-Hydroxymandelonitrile + beta-D-Glucose (R10035, EC 3.2.1.21). Catalysed by beta-glucosidase: bglX; beta-glucosidase: QN215_00820.
  3,4-Dihydroxymandelaldehyde <=> 3,4-Dihydroxyphenylethyleneglycol. 3,4-Dihydroxyphenylethyleneglycol + NAD+ <=> 3,4-Dihydroxymandelaldehyde + NADH + H+ (R04880, EC 1.1.1.1). Catalysed by acetaldehyde dehydrogenase / alcohol dehydrogenase: adhE.
  Creatinine <=> Creatine. Creatinine + H2O <=> Creatine (R01884, EC 3.5.2.10). Catalysed by creatinine amidohydrolase: QN215_00435.
  Creatinine <=> N-Methylhydantoin. Creatinine + H2O <=> N-Methylhydantoin + Ammonia (R02922, EC 3.5.4.21). Catalysed by cytosine/creatinine deaminase: codA.
  UDP-L-arabinose <=> UDP-L-arabinofuranose (R09009, EC 5.4.99.9). Catalysed by UDP-galactopyranose mutase: glf.
  N-Acetyl-D-glucosamine 6-phosphate <=> D-Glucosamine 6-phosphate. N-Acetyl-D-glucosamine 6-phosphate + H2O <=> D-Glucosamine 6-phosphate + Acetate (R02059, EC 3.5.1.25). Catalysed by N-acetylglucosamine-6-phosphate deacetylase: nagA (QN215_03665).
  N-Acetyl-D-glucosamine 6-phosphate <=> N-Acetylmuramic acid 6-phosphate. (R)-Lactate + N-Acetyl-D-glucosamine 6-phosphate <=> N-Acetylmuramic acid 6-phosphate + H2O (R08555, EC 4.2.1.126). Catalysed by N-acetylmuramic acid 6-phosphate etherase: murQ (QN215_07220).
  CDP-diacylglycerol <=> Phosphatidylglycerophosphate. CDP-diacylglycerol + sn-Glycerol 3-phosphate <=> CMP + Phosphatidylglycerophosphate (R01801, EC 2.7.8.5). Catalysed by CDP-diacylglycerol---glycerol-3-phosphate 3-phosphatidyltransferase: pgsA (QN215_05815).
  D-Glucose 6-phosphate <=> D-Fructose 6-phosphate (R00771, EC 5.3.1.9). Catalysed by glucose-6-phosphate isomerase: pgi.
  D-Glucose 6-phosphate <=> 1D-myo-Inositol 3-phosphate (R07324, EC 5.5.1.4). Catalysed by myo-inositol-1-phosphate synthase: QN215_02285.
  Cys-Gly <=> Glycine + L-Cysteine. Cys-Gly + H2O <=> L-Cysteine + Glycine (R00899, EC 3.4.11.2). Catalysed by aminopeptidase N: pepN (QN215_07340).
  R-S-Cysteinylglycine <=> S-Substituted L-cysteine. R-S-Cysteinylglycine + H2O <=> S-Substituted L-cysteine + Glycine (R04951, EC 3.4.11.2). Catalysed by aminopeptidase N: pepN.
  Glutathione disulfide <=> Glutathione. Hydrogen peroxide + 2 Glutathione <=> Glutathione disulfide + 2 H2O (R00274, EC 1.11.1.9). Catalysed by glutathione peroxidase: QN215_05030.
  L-Asparagine <=> L-Aspartate. ATP + L-Aspartate + L-Glutamine + H2O <=> AMP + Diphosphate + L-Asparagine + L-Glutamate (R00578, EC 6.3.5.4). Catalysed by asparagine synthase (glutamine-hydrolysing): asnB (QN215_00390), asnB (QN215_06115).
  ITP <=> IMP. ITP + H2O <=> IMP + Diphosphate (R00720, EC 3.6.1.66). Catalysed by XTP/dITP diphosphohydrolase: rdgB.
  Ethanol <=> Acetaldehyde. Ethanol + NAD+ <=> Acetaldehyde + NADH + H+ (R00754, EC 1.1.1.1). Catalysed by acetaldehyde dehydrogenase / alcohol dehydrogenase: adhE.
  D-Ribose <=> D-Ribose 5-phosphate. ATP + D-Ribose <=> ADP + D-Ribose 5-phosphate (R01051, EC 2.7.1.15). Catalysed by ribokinase: QN215_09025.
  Butanal <=> Butanoyl-CoA. Butanal + CoA + NAD+ <=> Butanoyl-CoA + NADH + H+ (R01172, EC 1.2.1.10). Catalysed by acetaldehyde dehydrogenase / alcohol dehydrogenase: adhE.
  5-Methylcytosine <=> Thymine. 5-Methylcytosine + H2O <=> Thymine + Ammonia (R01411, EC 3.5.4.1). Catalysed by cytosine/creatinine deaminase: codA.
  O-Acetyl-L-homoserine <=> L-Homoserine. Acetyl-CoA + L-Homoserine <=> CoA + O-Acetyl-L-homoserine (R01776, EC 2.3.1.31). Catalysed by homoserine O-succinyltransferase/O-acetyltransferase: metA.
  Nicotinamide D-ribonucleotide <=> NAD+. NAD+ + H2O <=> AMP + Nicotinamide D-ribonucleotide (R00103, EC 3.6.1.22). Catalysed by NAD+ diphosphatase: nudC.
  Nicotinamide D-ribonucleotide <=> NAD+. ATP + Nicotinamide D-ribonucleotide <=> Diphosphate + NAD+ (R00137, EC 2.7.7.18). Catalysed by nicotinate-nucleotide adenylyltransferase: nadD.
  beta-D-Fructose 6-phosphate <=> alpha-D-Glucose 6-phosphate. alpha-D-Glucose 6-phosphate <=> beta-D-Fructose 6-phosphate (R02740, EC 5.3.1.9). Catalysed by glucose-6-phosphate isomerase: pgi.
  2-Deoxy-D-ribose 5-phosphate <=> Deoxyribose. 2-Deoxy-D-ribose 5-phosphate + ADP <=> Deoxyribose + ATP (R02750, EC 2.7.1.15). Catalysed by ribokinase: QN215_09025.
  UDP-N-acetylmuramoyl-L-alanine <=> UDP-N-acetylmuramoyl-L-alanyl-D-glutamate. ATP + UDP-N-acetylmuramoyl-L-alanine + D-Glutamate <=> ADP + Orthophosphate + UDP-N-acetylmuramoyl-L-alanyl-D-glutamate (R02783, EC 6.3.2.9). Catalysed by UDP-N-acetylmuramoylalanine--D-glutamate ligase: murD (QN215_04130).
  UDP-N-acetylmuramoyl-L-alanyl-gamma-D-glutamyl-L-lysine <=> UDPMurNAc(oyl-L-Ala-D-gamma-Glu-L-Lys-D-Ala-D-Ala). ATP + UDP-N-acetylmuramoyl-L-alanyl-gamma-D-glutamyl-L-lysine + D-Alanyl-D-alanine <=> ADP + Orthophosphate + UDPMurNAc(oyl-L-Ala-D-gamma-Glu-L-Lys-D-Ala-D-Ala) (R04573, EC 6.3.2.10). Catalysed by UDP-N-acetylmuramoyl-tripeptide--D-alanyl-D-alanine ligase: murF.
  UDPMurNAc(oyl-L-Ala-D-gamma-Glu-L-Lys-D-Ala-D-Ala) <=> MurAc(oyl-L-Ala-D-gamma-Glu-L-Lys-D-Ala-D-Ala)-diphospho-undecaprenol. UDPMurNAc(oyl-L-Ala-D-gamma-Glu-L-Lys-D-Ala-D-Ala) + di-trans,poly-cis-Undecaprenyl phosphate <=> UMP + MurAc(oyl-L-Ala-D-gamma-Glu-L-Lys-D-Ala-D-Ala)-diphospho-undecaprenol (R05629, EC 2.7.8.13). Catalysed by phospho-N-acetylmuramoyl-pentapeptide-transferase: mraY.
  XTP <=> Xanthosine 5'-phosphate. XTP + H2O <=> Xanthosine 5'-phosphate + Diphosphate (R02720, EC 3.6.1.66). Catalysed by XTP/dITP diphosphohydrolase: rdgB.
  UDP-N-acetylmuramoyl-L-alanine <=> UDP-N-acetylmuramate. ATP + UDP-N-acetylmuramate + L-Alanine <=> ADP + Orthophosphate + UDP-N-acetylmuramoyl-L-alanine (R03193, EC 6.3.2.8). Catalysed by UDP-N-acetylmuramate--alanine ligase: murC (QN215_04145).
  Carbamate <=> Carbamoyl phosphate. ATP + Carbamate <=> ADP + Carbamoyl phosphate (R01395, EC 6.3.5.5). Catalysed by carbamoyl-phosphate synthase large subunit: carB; carbamoyl-phosphate synthase small subunit: carA.
  D-Allulose 6-phosphate <=> D-Fructose 6-phosphate (R09031, EC 5.1.3.-). Catalysed by D-allulose-6-phosphate 3-epimerase: alsE (QN215_03340).
  Glutaminyl-tRNA <=> L-Glutamyl-tRNA(Gln). Glutaminyl-tRNA + L-Glutamate + Orthophosphate + ADP <=> L-Glutamyl-tRNA(Gln) + L-Glutamine + ATP + H2O (R03905, EC 6.3.5.7). Catalysed by aspartyl-tRNA(Asn)/glutamyl-tRNA(Gln) amidotransferase subunit A: gatA (QN215_08515); aspartyl-tRNA(Asn)/glutamyl-tRNA(Gln) amidotransferase subunit B: gatB (QN215_08510); aspartyl-tRNA(Asn)/glutamyl-tRNA(Gln) amidotransferase subunit C: gatC (QN215_08520).
  L-Selenocystathionine <=> Selenohomocysteine. L-Selenocystathionine + H2O <=> Selenohomocysteine + Ammonia + Pyruvate (R04941, EC 4.4.1.13). Catalysed by cysteine-S-conjugate beta-lyase: QN215_08310.
  Selenohomocysteine <=> L-Selenomethionine. Selenohomocysteine + 5-Methyltetrahydropteroyltri-L-glutamate <=> L-Selenomethionine + Tetrahydropteroyltri-L-glutamate (R09365, EC 2.1.1.14). Catalysed by 5-methyltetrahydropteroyltriglutamate--homocysteine methyltransferase: metE.
  L-Selenomethionine <=> Selenomethionyl-tRNA(Met). ATP + L-Selenomethionine + tRNA(Met) <=> AMP + Diphosphate + Selenomethionyl-tRNA(Met) (R04773, EC 6.1.1.10). Catalysed by methionyl-tRNA synthetase: metG (QN215_09155).
  trans-3-Chloroallyl aldehyde <=> trans-3-Chloro-2-propene-1-ol. trans-3-Chloro-2-propene-1-ol + NAD+ <=> trans-3-Chloroallyl aldehyde + NADH + H+ (R05233, EC 1.1.1.1). Catalysed by acetaldehyde dehydrogenase / alcohol dehydrogenase: adhE.
  cis-3-Chloroallyl aldehyde <=> cis-3-Chloro-2-propene-1-ol. cis-3-Chloro-2-propene-1-ol + NAD+ <=> cis-3-Chloroallyl aldehyde + NADH + H+ (R05234, EC 1.1.1.1). Catalysed by acetaldehyde dehydrogenase / alcohol dehydrogenase: adhE.
  Linamarin <=> Acetone cyanohydrin. Linamarin + H2O <=> Acetone cyanohydrin + beta-D-Glucose (R10040, EC 3.2.1.21). Catalysed by beta-glucosidase: bglX; beta-glucosidase: QN215_00820.
  Isomaltose <=> D-Glucose. Isomaltose + H2O <=> alpha-D-Glucose + D-Glucose (R01718, EC 3.2.1.10). Catalysed by oligo-1,6-glucosidase: QN215_00090.
  Daidzin <=> Daidzein. Daidzin + H2O <=> Daidzein + beta-D-Glucose (R13051, EC 3.2.1.21). Catalysed by beta-glucosidase: bglX; beta-glucosidase: QN215_00820.

Other genes on the map
  atpB (QN215_08130): F-type H+-transporting ATPase subunit a [K02108]
  atpE (QN215_08125): F-type H+-transporting ATPase subunit c [K02110]
  atpA (QN215_08110): F-type H+/Na+-transporting ATPase subunit alpha [K02111; EC 7.1.2.2, 7.2.2.1]
  atpD (QN215_08100): F-type H+/Na+-transporting ATPase subunit beta [K02112; EC 7.1.2.2, 7.2.2.1]

Name of this pathway: Metabolic pathways - Bifidobacterium aquikefiricola
KEGG pathway baqk01100

Modules complete in this genome
  Valine/isoleucine biosynthesis, pyruvate => valine / 2-oxobutanoate => isoleucine (M00019)
  Serine biosynthesis, glycerate-3P => serine (M00020)
  C10-C20 isoprenoid biosynthesis, bacteria (M00364)
  C10-C20 isoprenoid biosynthesis, archaea (M00365)
  Histidine biosynthesis, PRPP => histidine (M00026)
  Ornithine biosynthesis, glutamate => ornithine (M00028)
  De novo purine biosynthesis, PRPP + glutamine => IMP (M00048)
  beta-Oxidation, acyl-CoA synthesis (M00086)
  Citrate cycle, first carbon oxidation, oxaloacetate => 2-oxoglutarate (M00010)
  Glycolysis, core module involving three-carbon compounds (M00002)
  Pentose phosphate pathway (Pentose phosphate cycle) (M00004)
  Pentose phosphate pathway, oxidative phase, glucose-6P => ribulose-5P (M00006)
  Pentose phosphate pathway, non-oxidative phase, fructose-6P => ribose-5P (M00007)
  Proline biosynthesis, glutamate => proline (M00015)
  Lysine biosynthesis, succinyl-DAP pathway, aspartate => lysine (M00016)
  UDP-Glc biosynthesis, Glc => UDP-Glc (M00549)
  Galactose degradation, Leloir pathway, galactose => alpha-D-glucose-1P (M00632)
  UDP-Gal biosynthesis, Gal => UDP-Gal (M00554)
  Isoleucine biosynthesis, threonine => 2-oxobutanoate => isoleucine (M00570)
  F-type ATPase, prokaryotes and chloroplasts (M00157)
  Phosphate acetyltransferase-acetate kinase pathway, acetyl-CoA => acetate (M00579)
  Leucine biosynthesis, 2-oxoisovalerate => 2-oxoisocaproate (M00432)
  UDP-GlcNAc biosynthesis, prokaryotes, Fru-6P => UDP-GlcNAc (M00909)
  Pyridoxal phosphate biosynthesis, R5P + glyceraldehyde-3P + glutamine => pyridoxal-P (M00916)
  Thiamine salvage pathway, HMP/HET => TMP (M00899)
  UDP-MurNAc biosynthesis, Fru-6P => UDP-MurNAc (M00995)
  UDP-Galf biosynthesis, UDP-Glc => UDP-Galf (M01004)
